Degradation of aromatic compounds - Mariniflexile litorale
KEGG pathway mlil01220
Organism: Mariniflexile litorale (Prokaryotes > Bacteria > Bacteroidota > Mariniflexile)
The steps and any description are KEGG's general ones. This genome's genes are matched to them by orthology.
Only part of this genome's gene assignments is listed here.
Class: Pathway map

[Reactions]
Catechol => 2-Hydroxymuconate semialdehyde. Catechol + Oxygen <=> 2-Hydroxymuconate semialdehyde (R00816, EC 1.13.11.2). Catalysed by catechol 2,3-dioxygenase: QLS71_006380.
4-Methylcatechol => 2-Hydroxy-5-methyl-cis,cis-muconic semialdehyde. 4-Methylcatechol + Oxygen <=> 2-Hydroxy-5-methyl-cis,cis-muconic semialdehyde (R05295, EC 1.13.11.2). Catalysed by catechol 2,3-dioxygenase: QLS71_006380.
2-Hydroxy-6-ketononatrienedioate => 2-Hydroxy-2,4-pentadienoate. 2-Hydroxy-6-ketononatrienedioate + H2O <=> 2-Hydroxy-2,4-pentadienoate + Fumarate (R06789, EC 3.7.1.14). Catalysed by 2-hydroxy-6-oxonona-2,4-dienedioate hydrolase: QLS71_010500.
Succinate + 2-Hydroxy-2,4-pentadienoate => 2-Hydroxy-6-oxonona-2,4-diene-1,9-dioate. 2-Hydroxy-2,4-pentadienoate + Succinate <=> 2-Hydroxy-6-oxonona-2,4-diene-1,9-dioate + H2O (R02603, EC 3.7.1.14). Catalysed by 2-hydroxy-6-oxonona-2,4-dienedioate hydrolase: QLS71_010500.
3,4-Dihydroxybenzoate => 3-Carboxy-cis,cis-muconate. 3,4-Dihydroxybenzoate + Oxygen <=> 3-Carboxy-cis,cis-muconate (R01631, EC 1.13.11.3). Catalysed by protocatechuate 3,4-dioxygenase, alpha subunit: QLS71_015975.
2,3-Dihydroxytoluene => 2-Hydroxy-6-keto-2,4-heptadienoate. 2,3-Dihydroxytoluene + Oxygen <=> 2-Hydroxy-6-keto-2,4-heptadienoate (R04089, EC 1.13.11.2). Catalysed by catechol 2,3-dioxygenase: QLS71_006380.
epsilon-Caprolactone => 6-Hydroxyhexanoic acid. epsilon-Caprolactone + H2O <=> 6-Hydroxyhexanoic acid (R03751, EC 3.1.1.17). Catalysed by gluconolactonase: QLS71_015485.
3-Vinylcatechol => 2-Hydroxy-6-oxoocta-2,4,7-trienoate. 3-Vinylcatechol + Oxygen <=> 2-Hydroxy-6-oxoocta-2,4,7-trienoate (R05404, EC 1.13.11.2). Catalysed by catechol 2,3-dioxygenase: QLS71_006380.
